iCBI665 (maranasgroup/iCTH669): Valine, leucine and isoleucine biosynthesis
Organism: an organism or community that the file does not name
7 reactions and 7 genes.
The model file names no subsystems; reactions are grouped by the subsystem or pathway that their identifiers have in BiGG, VMH, KEGG or MetaCyc, so a group may be only a fragment of its pathway.

1. Methylmalate oxidoreductase(NAD) (MMOR), EC 1.1.1.85
   NAD + D erythro 3 Methylmalate → 2 Oxobutyrate + CO2 + NADH  (cytosol_0)
   Genes: CLO1313_RS14645_CDS_1

2. Acetolactate synthase, 2-Aceto-2-hydroxybutanoate forming (ACAS_2ahbut), EC 2.2.1.6
   2 Hydroxyethyl ThPP + 2 Oxobutyrate → 2 Aceto 2 hydroxybutanoate + TPP  (cytosol_0)
   Genes: CLO1313_RS00530_CDS_1 or CLO1313_RS00535_CDS_1 or CLO1313_RS01575_CDS_1

3. Ketol-acid reductoisomerase (KARI), EC 1.1.1.86, 5.4.99.3
   2 Aceto 2 hydroxybutanoate ⇌ (R)-3-Hydroxy-3-methyl-2-oxopentanoate  (cytosol_0)
   Genes: CLO1313_RS00540_CDS_1

4. Ketol-acid reductoisomerase, (R)-2,3-Dihydroxy-3-methylpentanoate forming (KARI_23dhmp), EC 1.1.1.86
   2 3 Dihydroxy 3 methylvalerate + NADP ⇌ (R)-3-Hydroxy-3-methyl-2-oxopentanoate + H plus + NADPH  (cytosol_0)
   Genes: CLO1313_RS00540_CDS_1

5. Ketol-acid reductoisomerase, (R)-2,3-Dihydroxy-3-methylbutanoate forming (KARI_23dhmb), EC 1.1.1.86
   2 3 Dihydroxy isovalerate + NADP ⇌ 2 Oxo 3 hydroxyisovalerate + H plus + NADPH  (cytosol_0)
   Genes: CLO1313_RS00540_CDS_1

6. Ketol-acid reductoisomerase,  3-Hydroxy-3-methyl-2-oxobutanoic acid forming (KARI_3hmoa), EC 1.1.1.86, 5.4.99.3
   ALCTT ⇌ 2 Oxo 3 hydroxyisovalerate  (cytosol_0)
   Genes: CLO1313_RS00540_CDS_1

7. (R)-2-Methylmalate hydro-lyase (MMHL), EC 4.2.1.35
   Citramalate ⇌ Citraconate + H2O  (cytosol_0)
   Genes: CLO1313_RS14655_CDS_1 or CLO1313_RS14650_CDS_1

Genes: CLO1313_RS14645_CDS_1, CLO1313_RS14655_CDS_1, CLO1313_RS14650_CDS_1, CLO1313_RS00540_CDS_1, CLO1313_RS00530_CDS_1, CLO1313_RS00535_CDS_1, CLO1313_RS01575_CDS_1